One subsystem of B_producta (DriesClose/Validation-PaRMMoSaHN), a genome-scale metabolic model of an organism or community that the file does not name: 6 reactions and 2 genes.

1. fumarate reductase, EC 1.3.5.1
   Fumarate + Menaquinol 8 -> Succinate + Menaquinone 8  (cytosol)
   Genes: OCPOBL_18900

2. fumarate reductase complex (i.e. FRD, involved in anaerobic respiration, repressed in aerobic respiration), EC 1.3.5.1
   Succinate + Ubiquinone-8 -> Fumarate + Ubiquinol-8  (cytosol)
   Genes: OCPOBL_14035

3. fumarate reductase, EC 1.3.5.1
   Fumarate + 2-Demethylmenaquinol 8 -> Succinate + 2-Demethylmenaquinone 8  (cytosol)
   Genes: OCPOBL_18900

4. Succinic dehydrogenase, EC 1.3.5.1
   Succinate + Ubiquinone-6 -> Fumarate + Ubiquinol-6  (cytosol)
   Genes: OCPOBL_14035

5. succinate dehydrogenase (menaquinol 7:0 proton), EC 1.3.5.1
   Fumarate [cytosol] + mql7 [extracellular space] <-> Succinate [cytosol] + Menaquinone 7 [extracellular space]
   Genes: OCPOBL_18900

6. succinate dehydrogenase (methylmenaquinol 7: 0proton), EC 1.3.5.1
   Fumarate [cytosol] + methymenaquinol 7 [extracellular space] -> Succinate [cytosol] + methylmenaquinone 7 [extracellular space]
   Genes: OCPOBL_18900

Subsystem: succinate to plastoquinol oxidase